Cardiolipin Biosynthesis CL(i-12:0/a-13:0/i-21:0/i-14:0) (SMP0049721, PW050629)

Organism: Homo sapiens
Category: Disease

Description:
Cardiolipin (CL) is an important component of the inner mitochondrial membrane where it constitutes about 20% of the total lipid composition. It is essential for the optimal function of numerous enzymes that are involved in mitochondrial energy metabolism. (Wikipedia) Cardiolipin biosynthesis occurs mainly in the mitochondria, but there also exists an alternative synthesis route for CDP-diacylglycerol that takes place in the endoplasmic reticulum. This second route may supplement this pathway. All membrane-localized enzymes are coloured dark green in the image. First, dihydroxyacetone phosphate (or glycerone phosphate) from glycolysis is used by the cytosolic enzyme glycerol-3-phosphate dehydrogenase [NAD(+)] to synthesize sn-glycerol 3-phosphate. Second, the mitochondrial outer membrane enzyme glycerol-3-phosphate acyltransferase esterifies an acyl-group to the sn-1 position of sn-glycerol 3-phosphate to form 1-acyl-sn-glycerol 3-phosphate (lysophosphatidic acid or LPA). Third, the enzyme 1-acyl-sn-glycerol-3-phosphate acyltransferase converts LPA into phosphatidic acid (PA or 1,2-diacyl-sn-glycerol 3-phosphate) by esterifying an acyl-group to the sn-2 position of the glycerol backbone. PA is then transferred to the inner mitochondrial membrane to continue cardiolipin synthesis. Fourth, magnesium-dependent phosphatidate cytidylyltransferase catalyzes the conversion of PA into CDP-diacylglycerol. Fifth, CDP-diacylglycerol--glycerol-3-phosphate 3-phosphatidyltransferase synthesizes phosphatidylglycerophosphate (PGP). Sixth, phosphatidylglycerophosphatase and protein-tyrosine phosphatase dephosphorylates PGP to form phosphatidylglycerol (PG). Last, cardiolipin synthase catalyzes the synthesis of cardiolipin by transferring a phosphatidyl group from a second CDP-diacylglycerol to PG. It requires a divalent metal cation cofactor. Newly synthesized cardiolipins undergo remodeling, a process carried out by the enzyme tafazzin. A mutated tafazzin gene disrupts this post-synthetic remodeling and causes Barth syndrome (BTHS), an X-linked human disease (PMID: 16973164). BTHS patients seem to lack acyl specificity and consequently, many potential cardiolipin species can exist (PMID: 16226238).

Proteins:
Phosphatidate cytidylyltransferase 2 (CDS2, O95674); Cardiolipin synthase (CRLS1, Q9UJA2); CDP-diacylglycerol--glycerol-3-phosphate 3-phosphatidyltransferase, mitochondrial (PGS1, Q32NB8); Glycerol-3-phosphate acyltransferase 1, mitochondrial (GPAM, Q9HCL2); Glycerol-3-phosphate dehydrogenase [NAD(+)], cytoplasmic (GPD1, P21695); Phosphatidylglycerophosphatase and protein-tyrosine phosphatase 1 (PTPMT1, Q8WUK0); 1-acyl-sn-glycerol-3-phosphate acyltransferase epsilon (AGPAT5, Q9NUQ2)

Metabolites:
Anteisotridecanoyl-CoA; CDP-DG(i-12:0/a-13:0); CDP-DG(i-21:0/i-14:0); CL(i-12:0/a-13:0/i-21:0/i-14:0); Coenzyme A; Cytidine monophosphate; Cytidine triphosphate; Dihydroxyacetone phosphate; Glycerol 3-phosphate; Hydrogen Ion; Isododecanoyl-CoA; LPA(i-12:0/0:0); NAD; NADH; PA(i-12:0/a-13:0); PG(i-12:0/a-13:0); PGP(i-12:0/a-13:0); Phosphate; Pyrophosphate; Water

Steps:
1. NADH + Dihydroxyacetone phosphate + Hydrogen Ion => NAD + Glycerol 3-phosphate; enzyme: Glycerol-3-phosphate dehydrogenase [NAD(+)], cytoplasmic (GPD1)
2. Isododecanoyl-CoA + Glycerol 3-phosphate => Coenzyme A + LPA(i-12:0/0:0); enzyme: Glycerol-3-phosphate acyltransferase 1, mitochondrial (GPAM)
3. LPA(i-12:0/0:0) + Anteisotridecanoyl-CoA => Coenzyme A + PA(i-12:0/a-13:0); enzyme: 1-acyl-sn-glycerol-3-phosphate acyltransferase epsilon (AGPAT5)
4. Cytidine triphosphate + PA(i-12:0/a-13:0) => CDP-DG(i-12:0/a-13:0) + Pyrophosphate; enzyme: Phosphatidate cytidylyltransferase 2 (CDS2); EC 2.7.7.41
5. CDP-DG(i-12:0/a-13:0) + Glycerol 3-phosphate => Cytidine monophosphate + PGP(i-12:0/a-13:0); enzyme: CDP-diacylglycerol--glycerol-3-phosphate 3-phosphatidyltransferase, mitochondrial (PGS1); EC 2.7.8.5
6. Water + PGP(i-12:0/a-13:0) => PG(i-12:0/a-13:0) + Phosphate; enzyme: Phosphatidylglycerophosphatase and protein-tyrosine phosphatase 1 (PTPMT1)
7. CDP-DG(i-21:0/i-14:0) + PG(i-12:0/a-13:0) => Cytidine monophosphate + CL(i-12:0/a-13:0/i-21:0/i-14:0); enzyme: Cardiolipin synthase (CRLS1)

Linked pathways:
Glycolysis via Dihydroxyacetone phosphate

References:
PMID 16678169, PMID 21173190, PMID 22409430, PMID 18238778, PMID 16460752, PMID 24549054, PMID 7772607, PMID 14702039, PMID 17974005